Pathway: Fatty acid metabolism - Drosophila simulans
KEGG pathway dsi01212
Organism: Drosophila simulans (Eukaryotes > Animals > Insects > Diptera)
Genes are placed on KEGG's reference pathway by orthology. The organism may not use every step.
Class: Pathway map

Fatty acid biosynthesis, elongation (module M00083, complete in this genome)
Step 1: Acetyl-[acyl-carrier protein] + Malonyl-[acyl-carrier protein] => Acetoacetyl-[acp]. Acetyl-[acyl-carrier protein] + Malonyl-[acyl-carrier protein] <=> Acetoacetyl-[acp] + CO2 + Acyl-carrier protein (R04355, EC 2.3.1.179, 2.3.1.85). Catalysed by fatty acid synthase, animal type: Dsim_GD17693 (Dsimw501_GD17693), Dsim_GD23206 (Dsimw501_GD23206), Dsim_GD23207 (Dsimw501_GD23207); 3-oxoacyl-[acyl-carrier-protein] synthase II: Dsim_GD19804 (Dsimw501_GD19804).
Step 2: Acetoacetyl-[acp] => (3R)-3-Hydroxybutanoyl-[acyl-carrier protein]. (3R)-3-Hydroxybutanoyl-[acyl-carrier protein] + NADP+ <=> Acetoacetyl-[acp] + NADPH + H+ (R04533, EC 2.3.1.85). Catalysed by fatty acid synthase, animal type: Dsim_GD17693, Dsim_GD23206, Dsim_GD23207.
Step 3: (3R)-3-Hydroxybutanoyl-[acyl-carrier protein] => But-2-enoyl-[acyl-carrier protein]. (3R)-3-Hydroxybutanoyl-[acyl-carrier protein] <=> But-2-enoyl-[acyl-carrier protein] + H2O (R04428, EC 2.3.1.85). Catalysed by fatty acid synthase, animal type: Dsim_GD17693, Dsim_GD23206, Dsim_GD23207.
Step 4: But-2-enoyl-[acyl-carrier protein] => Butyryl-[acp]. Butyryl-[acp] + NADP+ <=> But-2-enoyl-[acyl-carrier protein] + NADPH + H+ (R04430, EC 2.3.1.85, 1.3.1.-). Catalysed by fatty acid synthase, animal type: Dsim_GD17693, Dsim_GD23206, Dsim_GD23207; mitochondrial enoyl-[acyl-carrier protein] reductase / trans-2-enoyl-CoA reductase: Dsim_GD25735 (Dsimw501_GD25735).
Step 5: Butyryl-[acp] + Malonyl-[acyl-carrier protein] => 3-Oxohexanoyl-[acp]. Butyryl-[acp] + Malonyl-[acyl-carrier protein] <=> 3-Oxohexanoyl-[acp] + CO2 + Acyl-carrier protein (R04952, EC 2.3.1.179, 2.3.1.85). Catalysed by fatty acid synthase, animal type: Dsim_GD17693, Dsim_GD23206, Dsim_GD23207; 3-oxoacyl-[acyl-carrier-protein] synthase II: Dsim_GD19804.
Step 6: 3-Oxohexanoyl-[acp] => (3R)-3-Hydroxyhexanoyl-[acyl-carrier protein]. (3R)-3-Hydroxyhexanoyl-[acyl-carrier protein] + NADP+ <=> 3-Oxohexanoyl-[acp] + NADPH + H+ (R04953, EC 2.3.1.85). Catalysed by fatty acid synthase, animal type: Dsim_GD17693, Dsim_GD23206, Dsim_GD23207.
Step 7: (3R)-3-Hydroxyhexanoyl-[acyl-carrier protein] => trans-Hex-2-enoyl-[acp]. (3R)-3-Hydroxyhexanoyl-[acyl-carrier protein] <=> trans-Hex-2-enoyl-[acp] + H2O (R04954, EC 2.3.1.85). Catalysed by fatty acid synthase, animal type: Dsim_GD17693, Dsim_GD23206, Dsim_GD23207.
Step 8: trans-Hex-2-enoyl-[acp] => Hexanoyl-[acp]. Hexanoyl-[acp] + NADP+ <=> trans-Hex-2-enoyl-[acp] + NADPH + H+ (R04956, EC 2.3.1.85, 1.3.1.-). Catalysed by fatty acid synthase, animal type: Dsim_GD17693, Dsim_GD23206, Dsim_GD23207; mitochondrial enoyl-[acyl-carrier protein] reductase / trans-2-enoyl-CoA reductase: Dsim_GD25735.
Step 9: Hexanoyl-[acp] + Malonyl-[acyl-carrier protein] => 3-Oxooctanoyl-[acp]. Hexanoyl-[acp] + Malonyl-[acyl-carrier protein] <=> 3-Oxooctanoyl-[acp] + CO2 + Acyl-carrier protein (R04957, EC 2.3.1.179, 2.3.1.85). Catalysed by fatty acid synthase, animal type: Dsim_GD17693, Dsim_GD23206, Dsim_GD23207; 3-oxoacyl-[acyl-carrier-protein] synthase II: Dsim_GD19804.
Step 10: 3-Oxooctanoyl-[acp] => (3R)-3-Hydroxyoctanoyl-[acyl-carrier protein]. (3R)-3-Hydroxyoctanoyl-[acyl-carrier protein] + NADP+ <=> 3-Oxooctanoyl-[acp] + NADPH + H+ (R04536, EC 2.3.1.85). Catalysed by fatty acid synthase, animal type: Dsim_GD17693, Dsim_GD23206, Dsim_GD23207.
Step 11: (3R)-3-Hydroxyoctanoyl-[acyl-carrier protein] => trans-Oct-2-enoyl-[acp]. (3R)-3-Hydroxyoctanoyl-[acyl-carrier protein] <=> trans-Oct-2-enoyl-[acp] + H2O (R04537, EC 2.3.1.85). Catalysed by fatty acid synthase, animal type: Dsim_GD17693, Dsim_GD23206, Dsim_GD23207.
Step 12: trans-Oct-2-enoyl-[acp] => Octanoyl-[acp]. Octanoyl-[acp] + NADP+ <=> trans-Oct-2-enoyl-[acp] + NADPH + H+ (R04959, EC 2.3.1.85, 1.3.1.-). Catalysed by fatty acid synthase, animal type: Dsim_GD17693, Dsim_GD23206, Dsim_GD23207; mitochondrial enoyl-[acyl-carrier protein] reductase / trans-2-enoyl-CoA reductase: Dsim_GD25735.
Step 13: Octanoyl-[acp] + Malonyl-[acyl-carrier protein] => 3-Oxodecanoyl-[acp]. Octanoyl-[acp] + Malonyl-[acyl-carrier protein] <=> 3-Oxodecanoyl-[acp] + CO2 + Acyl-carrier protein (R04960, EC 2.3.1.179, 2.3.1.85). Catalysed by fatty acid synthase, animal type: Dsim_GD17693, Dsim_GD23206, Dsim_GD23207; 3-oxoacyl-[acyl-carrier-protein] synthase II: Dsim_GD19804.
Step 14: 3-Oxodecanoyl-[acp] => (3R)-3-Hydroxydecanoyl-[acyl-carrier protein]. (3R)-3-Hydroxydecanoyl-[acyl-carrier protein] + NADP+ <=> 3-Oxodecanoyl-[acp] + NADPH (R04534, EC 2.3.1.85). Catalysed by fatty acid synthase, animal type: Dsim_GD17693, Dsim_GD23206, Dsim_GD23207.
Step 15: (3R)-3-Hydroxydecanoyl-[acyl-carrier protein] => trans-Dec-2-enoyl-[acp]. (3R)-3-Hydroxydecanoyl-[acyl-carrier protein] <=> trans-Dec-2-enoyl-[acp] + H2O (R04535, EC 2.3.1.85). Catalysed by fatty acid synthase, animal type: Dsim_GD17693, Dsim_GD23206, Dsim_GD23207.
Step 16: trans-Dec-2-enoyl-[acp] => Decanoyl-[acp]. Decanoyl-[acp] + NADP+ <=> trans-Dec-2-enoyl-[acp] + NADPH + H+ (R04962, EC 2.3.1.85, 1.3.1.-). Catalysed by fatty acid synthase, animal type: Dsim_GD17693, Dsim_GD23206, Dsim_GD23207; mitochondrial enoyl-[acyl-carrier protein] reductase / trans-2-enoyl-CoA reductase: Dsim_GD25735.
Step 17: Decanoyl-[acp] + Malonyl-[acyl-carrier protein] => 3-Oxododecanoyl-[acp]. Decanoyl-[acp] + Malonyl-[acyl-carrier protein] <=> 3-Oxododecanoyl-[acp] + CO2 + Acyl-carrier protein (R04963, EC 2.3.1.179, 2.3.1.85). Catalysed by fatty acid synthase, animal type: Dsim_GD17693, Dsim_GD23206, Dsim_GD23207; 3-oxoacyl-[acyl-carrier-protein] synthase II: Dsim_GD19804.
Step 18: 3-Oxododecanoyl-[acp] => (3R)-3-Hydroxydodecanoyl-[acyl-carrier protein]. (3R)-3-Hydroxydodecanoyl-[acyl-carrier protein] + NADP+ <=> 3-Oxododecanoyl-[acp] + NADPH + H+ (R04964, EC 2.3.1.85). Catalysed by fatty acid synthase, animal type: Dsim_GD17693, Dsim_GD23206, Dsim_GD23207.
Step 19: (3R)-3-Hydroxydodecanoyl-[acyl-carrier protein] => trans-Dodec-2-enoyl-[acp]. (3R)-3-Hydroxydodecanoyl-[acyl-carrier protein] <=> trans-Dodec-2-enoyl-[acp] + H2O (R04965, EC 2.3.1.85). Catalysed by fatty acid synthase, animal type: Dsim_GD17693, Dsim_GD23206, Dsim_GD23207.
Step 20: trans-Dodec-2-enoyl-[acp] => Dodecanoyl-[acyl-carrier protein]. Dodecanoyl-[acyl-carrier protein] + NADP+ <=> trans-Dodec-2-enoyl-[acp] + NADPH + H+ (R04725, EC 2.3.1.85, 1.3.1.-). Catalysed by fatty acid synthase, animal type: Dsim_GD17693, Dsim_GD23206, Dsim_GD23207; mitochondrial enoyl-[acyl-carrier protein] reductase / trans-2-enoyl-CoA reductase: Dsim_GD25735.
Step 21: Dodecanoyl-[acyl-carrier protein] + Malonyl-[acyl-carrier protein] => 3-Oxotetradecanoyl-[acp]. Dodecanoyl-[acyl-carrier protein] + Malonyl-[acyl-carrier protein] <=> 3-Oxotetradecanoyl-[acp] + CO2 + Acyl-carrier protein (R04726, EC 2.3.1.179, 2.3.1.85). Catalysed by fatty acid synthase, animal type: Dsim_GD17693, Dsim_GD23206, Dsim_GD23207; 3-oxoacyl-[acyl-carrier-protein] synthase II: Dsim_GD19804.
Step 22: 3-Oxotetradecanoyl-[acp] => (3R)-3-Hydroxytetradecanoyl-[acyl-carrier protein]. (3R)-3-Hydroxytetradecanoyl-[acyl-carrier protein] + NADP+ <=> 3-Oxotetradecanoyl-[acp] + NADPH + H+ (R04566, EC 2.3.1.85). Catalysed by fatty acid synthase, animal type: Dsim_GD17693, Dsim_GD23206, Dsim_GD23207.
Step 23: (3R)-3-Hydroxytetradecanoyl-[acyl-carrier protein] => trans-Tetradec-2-enoyl-[acp]. (3R)-3-Hydroxytetradecanoyl-[acyl-carrier protein] <=> trans-Tetradec-2-enoyl-[acp] + H2O (R04568, EC 2.3.1.85). Catalysed by fatty acid synthase, animal type: Dsim_GD17693, Dsim_GD23206, Dsim_GD23207.
Step 24: trans-Tetradec-2-enoyl-[acp] => Tetradecanoyl-[acp]. Tetradecanoyl-[acp] + NADP+ <=> trans-Tetradec-2-enoyl-[acp] + NADPH + H+ (R04967, EC 2.3.1.85, 1.3.1.-). Catalysed by fatty acid synthase, animal type: Dsim_GD17693, Dsim_GD23206, Dsim_GD23207; mitochondrial enoyl-[acyl-carrier protein] reductase / trans-2-enoyl-CoA reductase: Dsim_GD25735.
Step 25: Tetradecanoyl-[acp] + Malonyl-[acyl-carrier protein] => 3-Oxohexadecanoyl-[acp]. Tetradecanoyl-[acp] + Malonyl-[acyl-carrier protein] <=> 3-Oxohexadecanoyl-[acp] + CO2 + Acyl-carrier protein (R04968, EC 2.3.1.179, 2.3.1.85). Catalysed by fatty acid synthase, animal type: Dsim_GD17693, Dsim_GD23206, Dsim_GD23207; 3-oxoacyl-[acyl-carrier-protein] synthase II: Dsim_GD19804.
Step 26: 3-Oxohexadecanoyl-[acp] => (3R)-3-Hydroxypalmitoyl-[acyl-carrier protein]. (3R)-3-Hydroxypalmitoyl-[acyl-carrier protein] + NADP+ <=> 3-Oxohexadecanoyl-[acp] + NADPH + H+ (R04543, EC 2.3.1.85). Catalysed by fatty acid synthase, animal type: Dsim_GD17693, Dsim_GD23206, Dsim_GD23207.
Step 27: (3R)-3-Hydroxypalmitoyl-[acyl-carrier protein] => trans-Hexadec-2-enoyl-[acp]. (3R)-3-Hydroxypalmitoyl-[acyl-carrier protein] <=> trans-Hexadec-2-enoyl-[acp] + H2O (R04544, EC 2.3.1.85). Catalysed by fatty acid synthase, animal type: Dsim_GD17693, Dsim_GD23206, Dsim_GD23207.
Step 28: trans-Hexadec-2-enoyl-[acp] => Hexadecanoyl-[acp]. Hexadecanoyl-[acp] + NADP+ <=> trans-Hexadec-2-enoyl-[acp] + NADPH + H+ (R04970, EC 2.3.1.85, 1.3.1.-). Catalysed by fatty acid synthase, animal type: Dsim_GD17693, Dsim_GD23206, Dsim_GD23207; mitochondrial enoyl-[acyl-carrier protein] reductase / trans-2-enoyl-CoA reductase: Dsim_GD25735.

beta-Oxidation (module M00087, complete in this genome)
Step 1: Palmitoyl-CoA => trans-Hexadec-2-enoyl-CoA. Palmitoyl-CoA + FAD <=> trans-Hexadec-2-enoyl-CoA + FADH2 (R01279, EC 1.3.3.6, 1.3.8.7, 1.3.8.9). Catalysed by acyl-CoA oxidase: Dsim_GD11316 (Dsimw501_GD11316), Dsim_GD11593 (Dsimw501_GD11593), Dsim_GD11595 (Dsimw501_GD11595), Dsim_GD16824 (Dsimw501_GD16824), Dsim_GD21764 (Dsimw501_GD21764), Dsim_GD22578 (Dsimw501_GD22578); acyl-CoA dehydrogenase: Dsim_GD14030 (Dsimw501_GD14030); very long chain acyl-CoA dehydrogenase: Dsim_GD11444 (Dsimw501_GD11444).
Step 2: trans-Hexadec-2-enoyl-CoA <=> (S)-3-Hydroxyhexadecanoyl-CoA. (S)-3-Hydroxyhexadecanoyl-CoA <=> trans-Hexadec-2-enoyl-CoA + H2O (R04738, EC 4.2.1.17). Catalysed by enoyl-CoA hydratase: Dsim_GD25738 (Dsimw501_GD25738); enoyl-CoA hydratase / long-chain 3-hydroxyacyl-CoA dehydrogenase: Dsim_GD22351 (Dsimw501_GD22351).
Step 3: (S)-3-Hydroxyhexadecanoyl-CoA <=> 3-Oxopalmitoyl-CoA. (S)-3-Hydroxyhexadecanoyl-CoA + NAD+ <=> 3-Oxopalmitoyl-CoA + NADH + H+ (R04737, EC 1.1.1.211). Catalysed by enoyl-CoA hydratase / long-chain 3-hydroxyacyl-CoA dehydrogenase: Dsim_GD22351.
Step 4: 3-Oxopalmitoyl-CoA <=> Tetradecanoyl-CoA + Acetyl-CoA. Tetradecanoyl-CoA + Acetyl-CoA <=> CoA + 3-Oxopalmitoyl-CoA (R03991, EC 2.3.1.16). Catalysed by acetyl-CoA acyltransferase 2: Dsim_GD23636 (Dsimw501_GD23636); acetyl-CoA acyltransferase: Dsim_GD25003 (Dsimw501_GD25003).
Step 5: Tetradecanoyl-CoA => trans-Tetradec-2-enoyl-CoA. Tetradecanoyl-CoA + FAD <=> trans-Tetradec-2-enoyl-CoA + FADH2 (R03990, EC 1.3.3.6, 1.3.8.7, 1.3.8.9). Catalysed by acyl-CoA oxidase: Dsim_GD11316, Dsim_GD11593, Dsim_GD11595, Dsim_GD16824, Dsim_GD21764, Dsim_GD22578; acyl-CoA dehydrogenase: Dsim_GD14030; very long chain acyl-CoA dehydrogenase: Dsim_GD11444.
Step 6: trans-Tetradec-2-enoyl-CoA <=> (S)-3-Hydroxytetradecanoyl-CoA. (S)-3-Hydroxytetradecanoyl-CoA <=> trans-Tetradec-2-enoyl-CoA + H2O (R04740, EC 4.2.1.17). Catalysed by enoyl-CoA hydratase: Dsim_GD25738; enoyl-CoA hydratase / long-chain 3-hydroxyacyl-CoA dehydrogenase: Dsim_GD22351.
Step 7: (S)-3-Hydroxytetradecanoyl-CoA <=> 3-Oxotetradecanoyl-CoA. (S)-3-Hydroxytetradecanoyl-CoA + NAD+ <=> 3-Oxotetradecanoyl-CoA + NADH (R04739, EC 1.1.1.211). Catalysed by enoyl-CoA hydratase / long-chain 3-hydroxyacyl-CoA dehydrogenase: Dsim_GD22351.
Step 8: 3-Oxotetradecanoyl-CoA <=> Lauroyl-CoA + Acetyl-CoA. Lauroyl-CoA + Acetyl-CoA <=> CoA + 3-Oxotetradecanoyl-CoA (R03858, EC 2.3.1.16). Catalysed by acetyl-CoA acyltransferase 2: Dsim_GD23636; acetyl-CoA acyltransferase: Dsim_GD25003.
Step 9: Lauroyl-CoA => 2-trans-Dodecenoyl-CoA. Lauroyl-CoA + FAD <=> 2-trans-Dodecenoyl-CoA + FADH2 (R03857, EC 1.3.3.6, 1.3.8.7). Catalysed by acyl-CoA oxidase: Dsim_GD11316, Dsim_GD11593, Dsim_GD11595, Dsim_GD16824, Dsim_GD21764, Dsim_GD22578; acyl-CoA dehydrogenase: Dsim_GD14030.
Step 10: 2-trans-Dodecenoyl-CoA <=> (S)-3-Hydroxydodecanoyl-CoA. (S)-3-Hydroxydodecanoyl-CoA <=> 2-trans-Dodecenoyl-CoA + H2O (R04170, EC 4.2.1.17). Catalysed by enoyl-CoA hydratase: Dsim_GD25738; enoyl-CoA hydratase / long-chain 3-hydroxyacyl-CoA dehydrogenase: Dsim_GD22351.
Step 11: (S)-3-Hydroxydodecanoyl-CoA <=> 3-Oxododecanoyl-CoA. (S)-3-Hydroxydodecanoyl-CoA + NAD+ <=> 3-Oxododecanoyl-CoA + NADH + H+ (R04741, EC 1.1.1.211). Catalysed by enoyl-CoA hydratase / long-chain 3-hydroxyacyl-CoA dehydrogenase: Dsim_GD22351.
Step 12: 3-Oxododecanoyl-CoA <=> Decanoyl-CoA + Acetyl-CoA. Decanoyl-CoA + Acetyl-CoA <=> CoA + 3-Oxododecanoyl-CoA (R04742, EC 2.3.1.16). Catalysed by acetyl-CoA acyltransferase 2: Dsim_GD23636; acetyl-CoA acyltransferase: Dsim_GD25003.
Step 13: Decanoyl-CoA => trans-Dec-2-enoyl-CoA. Decanoyl-CoA + FAD <=> trans-Dec-2-enoyl-CoA + FADH2 (R04754, EC 1.3.3.6, 1.3.8.7). Catalysed by acyl-CoA oxidase: Dsim_GD11316, Dsim_GD11593, Dsim_GD11595, Dsim_GD16824, Dsim_GD21764, Dsim_GD22578; acyl-CoA dehydrogenase: Dsim_GD14030.
Step 14: trans-Dec-2-enoyl-CoA <=> (S)-Hydroxydecanoyl-CoA. (S)-Hydroxydecanoyl-CoA <=> trans-Dec-2-enoyl-CoA + H2O (R04744, EC 4.2.1.17). Catalysed by enoyl-CoA hydratase: Dsim_GD25738; enoyl-CoA hydratase / long-chain 3-hydroxyacyl-CoA dehydrogenase: Dsim_GD22351.
Step 15: (S)-Hydroxydecanoyl-CoA <=> 3-Oxodecanoyl-CoA. (S)-Hydroxydecanoyl-CoA + NAD+ <=> 3-Oxodecanoyl-CoA + NADH + H+ (R04743, EC 1.1.1.211). Catalysed by enoyl-CoA hydratase / long-chain 3-hydroxyacyl-CoA dehydrogenase: Dsim_GD22351.
Step 16: 3-Oxodecanoyl-CoA <=> Octanoyl-CoA + Acetyl-CoA. Octanoyl-CoA + Acetyl-CoA <=> CoA + 3-Oxodecanoyl-CoA (R03778, EC 2.3.1.16). Catalysed by acetyl-CoA acyltransferase 2: Dsim_GD23636; acetyl-CoA acyltransferase: Dsim_GD25003.
Step 17: Octanoyl-CoA => trans-Oct-2-enoyl-CoA. Octanoyl-CoA + FAD <=> trans-Oct-2-enoyl-CoA + FADH2 (R03777, EC 1.3.3.6, 1.3.8.7). Catalysed by acyl-CoA oxidase: Dsim_GD11316, Dsim_GD11593, Dsim_GD11595, Dsim_GD16824, Dsim_GD21764, Dsim_GD22578; acyl-CoA dehydrogenase: Dsim_GD14030.
Step 18: trans-Oct-2-enoyl-CoA <=> (S)-3-Hydroxyoctanoyl-CoA. (S)-3-Hydroxyoctanoyl-CoA <=> trans-Oct-2-enoyl-CoA + H2O (R04746, EC 4.2.1.17). Catalysed by enoyl-CoA hydratase: Dsim_GD25738; enoyl-CoA hydratase / long-chain 3-hydroxyacyl-CoA dehydrogenase: Dsim_GD22351.
Step 19: (S)-3-Hydroxyoctanoyl-CoA <=> 3-Oxooctanoyl-CoA. (S)-3-Hydroxyoctanoyl-CoA + NAD+ <=> 3-Oxooctanoyl-CoA + NADH + H+ (R04745, EC 1.1.1.211). Catalysed by enoyl-CoA hydratase / long-chain 3-hydroxyacyl-CoA dehydrogenase: Dsim_GD22351.
Step 20: 3-Oxooctanoyl-CoA <=> Hexanoyl-CoA + Acetyl-CoA. Hexanoyl-CoA + Acetyl-CoA <=> CoA + 3-Oxooctanoyl-CoA (R04747, EC 2.3.1.16). Catalysed by acetyl-CoA acyltransferase 2: Dsim_GD23636; acetyl-CoA acyltransferase: Dsim_GD25003.
Step 21: Hexanoyl-CoA => trans-Hex-2-enoyl-CoA. Hexanoyl-CoA + FAD <=> trans-Hex-2-enoyl-CoA + FADH2 (R04751, EC 1.3.3.6, 1.3.8.1, 1.3.8.5, 1.3.8.7). Catalysed by acyl-CoA oxidase: Dsim_GD11316, Dsim_GD11593, Dsim_GD11595, Dsim_GD16824, Dsim_GD21764, Dsim_GD22578; butyryl-CoA dehydrogenase: Dsim_GD19319 (Dsimw501_GD19319), Dsim_GD20592 (Dsimw501_GD20592); acyl-CoA dehydrogenase: Dsim_GD14030; short-chain 2-methylacyl-CoA dehydrogenase: Dsim_GD12323 (Dsimw501_GD12323).
Step 22: trans-Hex-2-enoyl-CoA <=> (S)-Hydroxyhexanoyl-CoA. (S)-Hydroxyhexanoyl-CoA <=> trans-Hex-2-enoyl-CoA + H2O (R04749, EC 4.2.1.17). Catalysed by enoyl-CoA hydratase: Dsim_GD25738; enoyl-CoA hydratase / long-chain 3-hydroxyacyl-CoA dehydrogenase: Dsim_GD22351.
Step 23: (S)-Hydroxyhexanoyl-CoA <=> 3-Oxohexanoyl-CoA. (S)-Hydroxyhexanoyl-CoA + NAD+ <=> 3-Oxohexanoyl-CoA + NADH + H+ (R04748, EC 1.1.1.211). Catalysed by enoyl-CoA hydratase / long-chain 3-hydroxyacyl-CoA dehydrogenase: Dsim_GD22351.
Step 24: 3-Oxohexanoyl-CoA <=> Butanoyl-CoA + Acetyl-CoA. Acetyl-CoA + Butanoyl-CoA <=> CoA + 3-Oxohexanoyl-CoA (R01177, EC 2.3.1.16, 2.3.1.9). Catalysed by acetyl-CoA C-acetyltransferase: Dsim_GD13606 (Dsimw501_GD13606), Dsim_GD24579 (Dsimw501_GD24579); acetyl-CoA acyltransferase 2: Dsim_GD23636; acetyl-CoA acyltransferase: Dsim_GD25003.
Step 25: Butanoyl-CoA <=> Crotonoyl-CoA. Butanoyl-CoA + FAD <=> FADH2 + Crotonoyl-CoA (R01175, EC 1.3.3.6, 1.3.8.1, 1.3.8.7). Catalysed by acyl-CoA oxidase: Dsim_GD11316, Dsim_GD11593, Dsim_GD11595, Dsim_GD16824, Dsim_GD21764, Dsim_GD22578; butyryl-CoA dehydrogenase: Dsim_GD19319, Dsim_GD20592; acyl-CoA dehydrogenase: Dsim_GD14030; short-chain 2-methylacyl-CoA dehydrogenase: Dsim_GD12323.
Step 26: Crotonoyl-CoA <=> (S)-3-Hydroxybutanoyl-CoA. (S)-3-Hydroxybutanoyl-CoA <=> Crotonoyl-CoA + H2O (R03026, EC 4.2.1.17). Catalysed by enoyl-CoA hydratase: Dsim_GD25738; enoyl-CoA hydratase / long-chain 3-hydroxyacyl-CoA dehydrogenase: Dsim_GD22351.
Step 27: (S)-3-Hydroxybutanoyl-CoA <=> Acetoacetyl-CoA. Reaction R01975. No gene is listed for this step.
Step 28: Acetoacetyl-CoA <=> Acetyl-CoA. 2 Acetyl-CoA <=> CoA + Acetoacetyl-CoA (R00238, EC 2.3.1.16, 2.3.1.9). Catalysed by acetyl-CoA C-acetyltransferase: Dsim_GD13606, Dsim_GD24579; acetyl-CoA acyltransferase 2: Dsim_GD23636; acetyl-CoA acyltransferase: Dsim_GD25003.

Fatty acid elongation in mitochondria (module M00085, complete in this genome)
Step 1: Acyl-CoA + Acetyl-CoA => 3-Oxoacyl-CoA. Acyl-CoA + Acetyl-CoA <=> CoA + 3-Oxoacyl-CoA (R00391, EC 2.3.1.16). Catalysed by acetyl-CoA acyltransferase 2: Dsim_GD23636; acetyl-CoA acyltransferase: Dsim_GD25003.
Step 2: 3-Oxoacyl-CoA => (3S)-3-Hydroxyacyl-CoA. (3S)-3-Hydroxyacyl-CoA + NAD+ <=> 3-Oxoacyl-CoA + NADH + H+ (R01778, EC 1.1.1.211). Catalysed by enoyl-CoA hydratase / long-chain 3-hydroxyacyl-CoA dehydrogenase: Dsim_GD22351.
Step 3: (3S)-3-Hydroxyacyl-CoA => trans-2,3-Dehydroacyl-CoA. (3S)-3-Hydroxyacyl-CoA <=> trans-2,3-Dehydroacyl-CoA + H2O (R02685, EC 4.2.1.17). Catalysed by enoyl-CoA hydratase: Dsim_GD25738; enoyl-CoA hydratase / long-chain 3-hydroxyacyl-CoA dehydrogenase: Dsim_GD22351.
Step 4: trans-2,3-Dehydroacyl-CoA => Acyl-CoA. Acyl-CoA + NADP+ <=> trans-2,3-Dehydroacyl-CoA + NADPH + H+ (R07162, EC 1.3.1.38). Catalysed by mitochondrial enoyl-[acyl-carrier protein] reductase / trans-2-enoyl-CoA reductase: Dsim_GD25735.
Step 5: From the substrate of step 1: Butanoyl-CoA + Acetyl-CoA <=> 3-Oxohexanoyl-CoA. Reaction R01177 (Dsim_GD13606, Dsim_GD24579, Dsim_GD23636, Dsim_GD25003), as in step 24 of module M00087.
Step 6: 3-Oxohexanoyl-CoA <=> (S)-Hydroxyhexanoyl-CoA. Reaction R04748 (Dsim_GD22351), as in step 23 of module M00087.
Step 7: (S)-Hydroxyhexanoyl-CoA <=> trans-Hex-2-enoyl-CoA. Reaction R04749 (Dsim_GD25738, Dsim_GD22351), as in step 22 of module M00087.
Step 8: trans-Hex-2-enoyl-CoA => Hexanoyl-CoA. trans-Hex-2-enoyl-CoA + NADPH + H+ <=> Hexanoyl-CoA + NADP+ (R06985, EC 1.3.1.38). Catalysed by mitochondrial enoyl-[acyl-carrier protein] reductase / trans-2-enoyl-CoA reductase: Dsim_GD25735.
Step 9: Hexanoyl-CoA + Acetyl-CoA <=> 3-Oxooctanoyl-CoA. Reaction R04747 (Dsim_GD23636, Dsim_GD25003), as in step 20 of module M00087.
Step 10: 3-Oxooctanoyl-CoA <=> (S)-3-Hydroxyoctanoyl-CoA. Reaction R04745 (Dsim_GD22351), as in step 19 of module M00087.
Step 11: (S)-3-Hydroxyoctanoyl-CoA <=> trans-Oct-2-enoyl-CoA. Reaction R04746 (Dsim_GD25738, Dsim_GD22351), as in step 18 of module M00087.
Step 12: trans-Oct-2-enoyl-CoA => Octanoyl-CoA. Octanoyl-CoA + NADP+ <=> trans-Oct-2-enoyl-CoA + NADPH + H+ (R03776, EC 1.3.1.38). Catalysed by mitochondrial enoyl-[acyl-carrier protein] reductase / trans-2-enoyl-CoA reductase: Dsim_GD25735.
Step 13: Octanoyl-CoA + Acetyl-CoA <=> 3-Oxodecanoyl-CoA. Reaction R03778 (Dsim_GD23636, Dsim_GD25003), as in step 16 of module M00087.
Step 14: 3-Oxodecanoyl-CoA <=> (S)-Hydroxydecanoyl-CoA. Reaction R04743 (Dsim_GD22351), as in step 15 of module M00087.
Step 15: (S)-Hydroxydecanoyl-CoA <=> trans-Dec-2-enoyl-CoA. Reaction R04744 (Dsim_GD25738, Dsim_GD22351), as in step 14 of module M00087.
Step 16: trans-Dec-2-enoyl-CoA => Decanoyl-CoA. Decanoyl-CoA + NADP+ <=> trans-Dec-2-enoyl-CoA + NADPH + H+ (R04753, EC 1.3.1.38). Catalysed by mitochondrial enoyl-[acyl-carrier protein] reductase / trans-2-enoyl-CoA reductase: Dsim_GD25735.
Step 17: Decanoyl-CoA + Acetyl-CoA <=> 3-Oxododecanoyl-CoA. Reaction R04742 (Dsim_GD23636, Dsim_GD25003), as in step 12 of module M00087.
Step 18: 3-Oxododecanoyl-CoA <=> (S)-3-Hydroxydodecanoyl-CoA. Reaction R04741 (Dsim_GD22351), as in step 11 of module M00087.
Step 19: (S)-3-Hydroxydodecanoyl-CoA <=> 2-trans-Dodecenoyl-CoA. Reaction R04170 (Dsim_GD25738, Dsim_GD22351), as in step 10 of module M00087.
Step 20: 2-trans-Dodecenoyl-CoA => Lauroyl-CoA. Lauroyl-CoA + NADP+ <=> 2-trans-Dodecenoyl-CoA + NADPH + H+ (R03856, EC 1.3.1.38). Catalysed by mitochondrial enoyl-[acyl-carrier protein] reductase / trans-2-enoyl-CoA reductase: Dsim_GD25735.
Step 21: Lauroyl-CoA + Acetyl-CoA <=> 3-Oxotetradecanoyl-CoA. Reaction R03858 (Dsim_GD23636, Dsim_GD25003), as in step 8 of module M00087.
Step 22: 3-Oxotetradecanoyl-CoA <=> (S)-3-Hydroxytetradecanoyl-CoA. Reaction R04739 (Dsim_GD22351), as in step 7 of module M00087.
Step 23: (S)-3-Hydroxytetradecanoyl-CoA <=> trans-Tetradec-2-enoyl-CoA. Reaction R04740 (Dsim_GD25738, Dsim_GD22351), as in step 6 of module M00087.
Step 24: trans-Tetradec-2-enoyl-CoA => Tetradecanoyl-CoA. Tetradecanoyl-CoA + NADP+ <=> trans-Tetradec-2-enoyl-CoA + NADPH + H+ (R03989, EC 1.3.1.38). Catalysed by mitochondrial enoyl-[acyl-carrier protein] reductase / trans-2-enoyl-CoA reductase: Dsim_GD25735.
Step 25: Tetradecanoyl-CoA + Acetyl-CoA <=> 3-Oxopalmitoyl-CoA. Reaction R03991 (Dsim_GD23636, Dsim_GD25003), as in step 4 of module M00087.
Step 26: 3-Oxopalmitoyl-CoA <=> (S)-3-Hydroxyhexadecanoyl-CoA. Reaction R04737 (Dsim_GD22351), as in step 3 of module M00087.
Step 27: (S)-3-Hydroxyhexadecanoyl-CoA <=> trans-Hexadec-2-enoyl-CoA. Reaction R04738 (Dsim_GD25738, Dsim_GD22351), as in step 2 of module M00087.
Step 28: trans-Hexadec-2-enoyl-CoA => Palmitoyl-CoA. Palmitoyl-CoA + NADP+ <=> trans-Hexadec-2-enoyl-CoA + NADPH + H+ (R01278, EC 1.3.1.38). Catalysed by mitochondrial enoyl-[acyl-carrier protein] reductase / trans-2-enoyl-CoA reductase: Dsim_GD25735.

beta-Oxidation, peroxisome, VLCFA (module M00861, complete in this genome)
Step 1: (6Z,9Z,12Z,15Z,18Z,21Z)-Tetracosahexaenoyl-CoA => (2E,6Z,9Z,12Z,15Z,18Z,21Z)-Tetracosaheptaenoyl-CoA. (6Z,9Z,12Z,15Z,18Z,21Z)-Tetracosahexaenoyl-CoA + Oxygen <=> (2E,6Z,9Z,12Z,15Z,18Z,21Z)-Tetracosaheptaenoyl-CoA + Hydrogen peroxide (R07934, EC 1.3.3.6). Catalysed by acyl-CoA oxidase: Dsim_GD11316, Dsim_GD11593, Dsim_GD11595, Dsim_GD16824, Dsim_GD21764, Dsim_GD22578.
Step 2: (2E,6Z,9Z,12Z,15Z,18Z,21Z)-Tetracosaheptaenoyl-CoA => (3R,6Z,9Z,12Z,15Z,18Z,21Z)-3-Hydroxytetracosahexaenoyl-CoA. (3R,6Z,9Z,12Z,15Z,18Z,21Z)-3-Hydroxytetracosahexaenoyl-CoA <=> (2E,6Z,9Z,12Z,15Z,18Z,21Z)-Tetracosaheptaenoyl-CoA + H2O (R07935, EC 4.2.1.119). Catalysed by (3R)-3-hydroxyacyl-CoA dehydrogenase / 3a,7a,12a-trihydroxy-5b-cholest-24-enoyl-CoA hydratase / enoyl-CoA hydratase 2: Dsim_GD29376 (Dsimw501_GD29376).
Step 3: (3R,6Z,9Z,12Z,15Z,18Z,21Z)-3-Hydroxytetracosahexaenoyl-CoA => (6Z,9Z,12Z,15Z,18Z,21Z)-3-Oxotetracosahexaenoyl-CoA. (3R,6Z,9Z,12Z,15Z,18Z,21Z)-3-Hydroxytetracosahexaenoyl-CoA + NAD+ <=> (6Z,9Z,12Z,15Z,18Z,21Z)-3-Oxotetracosahexaenoyl-CoA + NADH + H+ (R07936, EC 1.1.1.-). Catalysed by (3R)-3-hydroxyacyl-CoA dehydrogenase / 3a,7a,12a-trihydroxy-5b-cholest-24-enoyl-CoA hydratase / enoyl-CoA hydratase 2: Dsim_GD29376.
Step 4: (6Z,9Z,12Z,15Z,18Z,21Z)-3-Oxotetracosahexaenoyl-CoA => (4Z,7Z,10Z,13Z,16Z,19Z)-Docosahexaenoyl-CoA. (4Z,7Z,10Z,13Z,16Z,19Z)-Docosahexaenoyl-CoA + Acetyl-CoA <=> CoA + (6Z,9Z,12Z,15Z,18Z,21Z)-3-Oxotetracosahexaenoyl-CoA (R07937, EC 2.3.1.176). Catalysed by sterol carrier protein 2: Dsim_GD21807 (Dsimw501_GD21807).
Step 5: New starting compound: (6Z,9Z,12Z,15Z,18Z)-Tetracosapentaenoyl-CoA => (2E,6Z,9Z,12Z,15Z,18Z)-Tetracosahexaenoyl-CoA. (6Z,9Z,12Z,15Z,18Z)-Tetracosapentaenoyl-CoA + Oxygen <=> (2E,6Z,9Z,12Z,15Z,18Z)-Tetracosahexaenoyl-CoA + Hydrogen peroxide (R07950, EC 1.3.3.6). Catalysed by acyl-CoA oxidase: Dsim_GD11316, Dsim_GD11593, Dsim_GD11595, Dsim_GD16824, Dsim_GD21764, Dsim_GD22578.
Step 6: (2E,6Z,9Z,12Z,15Z,18Z)-Tetracosahexaenoyl-CoA => (3R,6Z,9Z,12Z,15Z,18Z)-3-Hydroxytetracosapentaenoyl-CoA. (3R,6Z,9Z,12Z,15Z,18Z)-3-Hydroxytetracosapentaenoyl-CoA <=> (2E,6Z,9Z,12Z,15Z,18Z)-Tetracosahexaenoyl-CoA + H2O (R07951, EC 4.2.1.119). Catalysed by (3R)-3-hydroxyacyl-CoA dehydrogenase / 3a,7a,12a-trihydroxy-5b-cholest-24-enoyl-CoA hydratase / enoyl-CoA hydratase 2: Dsim_GD29376.
Step 7: (3R,6Z,9Z,12Z,15Z,18Z)-3-Hydroxytetracosapentaenoyl-CoA => (6Z,9Z,12Z,15Z,18Z)-3-Oxotetracosapentaenoyl-CoA. (3R,6Z,9Z,12Z,15Z,18Z)-3-Hydroxytetracosapentaenoyl-CoA + NAD+ <=> (6Z,9Z,12Z,15Z,18Z)-3-Oxotetracosapentaenoyl-CoA + NADH + H+ (R07952, EC 1.1.1.-). Catalysed by (3R)-3-hydroxyacyl-CoA dehydrogenase / 3a,7a,12a-trihydroxy-5b-cholest-24-enoyl-CoA hydratase / enoyl-CoA hydratase 2: Dsim_GD29376.
Step 8: (6Z,9Z,12Z,15Z,18Z)-3-Oxotetracosapentaenoyl-CoA => (4Z,7Z,10Z,13Z,16Z)-Docosapentaenoyl-CoA. (4Z,7Z,10Z,13Z,16Z)-Docosapentaenoyl-CoA + Acetyl-CoA <=> CoA + (6Z,9Z,12Z,15Z,18Z)-3-Oxotetracosapentaenoyl-CoA (R07953, EC 2.3.1.176). Catalysed by sterol carrier protein 2: Dsim_GD21807.

Fatty acid biosynthesis, initiation (module M00082, complete in this genome)
Step 1: Acetyl-CoA => Malonyl-CoA. ATP + Acetyl-CoA + HCO3- <=> ADP + Orthophosphate + Malonyl-CoA (R00742, EC 6.4.1.2). Catalysed by acetyl-CoA carboxylase / biotin carboxylase 1: Dsim_GD10202 (Dsimw501_GD10202).
Step 2: Malonyl-CoA => Malonyl-[acyl-carrier protein]. Malonyl-CoA + Acyl-carrier protein <=> CoA + Malonyl-[acyl-carrier protein] (R01626, EC 2.3.1.39, 2.3.1.85). Catalysed by [acyl-carrier-protein] S-malonyltransferase: Dsim_GD14688 (Dsimw501_GD14688); fatty acid synthase, animal type: Dsim_GD17693, Dsim_GD23206, Dsim_GD23207.
Step 3: From the substrate of step 1: Acetyl-CoA => Acetyl-[acyl-carrier protein]. Acetyl-CoA + Acyl-carrier protein <=> CoA + Acetyl-[acyl-carrier protein] (R01624, EC 2.3.1.85). Catalysed by fatty acid synthase, animal type: Dsim_GD17693, Dsim_GD23206, Dsim_GD23207.
Step 4: Acetyl-[acyl-carrier protein] + Malonyl-[acyl-carrier protein] => Acetoacetyl-[acp]. Reaction R04355 (Dsim_GD17693, Dsim_GD23206, Dsim_GD23207, Dsim_GD19804), as in step 1 of module M00083.

Further reactions
- Hexadecanoic acid => Palmitoyl-CoA. ATP + Hexadecanoic acid + CoA <=> AMP + Palmitoyl-CoA + Diphosphate (R01280, EC 6.2.1.3). Catalysed by long-chain-fatty-acid---CoA ligase: Dsim_GD10588 (Dsimw501_GD10588), Dsim_GD12324 (Dsimw501_GD12324); long-chain-fatty-acid---CoA ligase: Dsim_GD23948 (Dsimw501_GD23948), Dsim_GD23949 (Dsimw501_GD23949).
- Hexadecanoyl-[acp] => Hexadecanoic acid. Hexadecanoyl-[acp] + H2O <=> Acyl-carrier protein + Hexadecanoic acid (R01706, EC 2.3.1.85). Catalysed by fatty acid synthase, animal type: Dsim_GD17693, Dsim_GD23206, Dsim_GD23207.
- Hexadecanoyl-[acp] => 3-Oxostearoyl-[acp]. Hexadecanoyl-[acp] + Malonyl-[acyl-carrier protein] <=> 3-Oxostearoyl-[acp] + Acyl-carrier protein + CO2 (R07762, EC 2.3.1.179, 2.3.1.199). Catalysed by 3-oxoacyl-[acyl-carrier-protein] synthase II: Dsim_GD19804; elongation of very long chain fatty acids protein 6: Dsim_GD12451 (Dsimw501_GD12451).
- Palmitoyl-CoA => Hexadecanoic acid. Palmitoyl-CoA + H2O <=> CoA + Hexadecanoic acid (R01274, EC 3.1.2.22). Catalysed by palmitoyl-protein thioesterase: Dsim_GD16099 (Dsimw501_GD16099), Dsim_GD23774 (Dsimw501_GD23774).
- Palmitoyl-CoA => 3-Oxostearoyl-CoA. Malonyl-CoA + Palmitoyl-CoA <=> 3-Oxostearoyl-CoA + CoA + CO2 (R07758, EC 2.3.1.199). Catalysed by elongation of very long chain fatty acids protein 6: Dsim_GD12451.
- 3-Oxostearoyl-CoA => 3-Hydroxyoctadecanoyl-CoA. 3-Oxostearoyl-CoA + NADPH + H+ <=> 3-Hydroxyoctadecanoyl-CoA + NADP+ (R07759, EC 1.1.1.330). Catalysed by 17beta-estradiol 17-dehydrogenase / very-long-chain 3-oxoacyl-CoA reductase: Dsim_GD16868 (Dsimw501_GD16868), Dsim_GD21890 (Dsimw501_GD21890), Dsim_GD21891 (Dsimw501_GD21891), Dsim_GD29058 (Dsimw501_GD29058).
- 3-Hydroxyoctadecanoyl-CoA => (2E)-Octadecenoyl-CoA. 3-Hydroxyoctadecanoyl-CoA <=> (2E)-Octadecenoyl-CoA + H2O (R07760, EC 4.2.1.134). Catalysed by very-long-chain (3R)-3-hydroxyacyl-CoA dehydratase: Dsim_GD22057 (Dsimw501_GD22057), Dsim_GD22144 (Dsimw501_GD22144).
- (2E)-Octadecenoyl-CoA => Stearoyl-CoA. (2E)-Octadecenoyl-CoA + NADPH + H+ <=> Stearoyl-CoA + NADP+ (R07761, EC 1.3.1.93). Catalysed by very-long-chain enoyl-CoA reductase: Dsim_GD13786 (Dsimw501_GD13786).
- Links Stearoyl-CoA and Oleoyl-CoA. Stearoyl-CoA + 2 Ferrocytochrome b5 + Oxygen + 2 H+ <=> Oleoyl-CoA + 2 Ferricytochrome b5 + 2 H2O (R02222, EC 1.14.19.1). Catalysed by stearoyl-CoA desaturase (Delta-9 desaturase): Dsim_DesatF (Dsimw501_GD14271), Dsim_GD17212 (Dsimw501_GD17212), Dsim_GD17223 (Dsimw501_GD17223), Dsim_GD17234 (Dsimw501_GD17234), Dsim_Desat2 (Dsimw501_GD18836), Dsim_Desat1 (Dsimw501_GD18837), Dsim_GD18893 (Dsimw501_GD18893).
- L-Palmitoylcarnitine => Palmitoyl-CoA. Palmitoyl-CoA + L-Carnitine <=> CoA + L-Palmitoylcarnitine (R01923, EC 2.3.1.21). Catalysed by carnitine O-palmitoyltransferase 1, liver isoform: Dsim_GD25979 (Dsimw501_GD25979); carnitine O-palmitoyltransferase 2: Dsim_GD13716 (Dsimw501_GD13716).
- Malonate => Malonyl-CoA. ATP + Malonate + CoA <=> AMP + Diphosphate + Malonyl-CoA (R12300, EC 6.2.1.76, 6.2.1.-). Catalysed by malonyl-CoA/methylmalonyl-CoA synthetase: Dsim_GD16841 (Dsimw501_GD16841).

Other genes on the map
- Dsim_GD12826 (Dsimw501_GD12826): uncharacterized protein [K10249; EC 2.3.1.199]
- Dsim_GD12827 (Dsimw501_GD12827): uncharacterized protein [K10249; EC 2.3.1.199]
- Dsim_GD25362 (Dsimw501_GD25362): uncharacterized protein [K10249; EC 2.3.1.199]
- Dsim_GD25363 (Dsimw501_GD25363): uncharacterized protein [K10249; EC 2.3.1.199]
- Dsim_GD18447 (Dsimw501_GD18447): uncharacterized protein [K10250; EC 2.3.1.199]
- Dsim_GD18449 (Dsimw501_GD18449): uncharacterized protein [K10250; EC 2.3.1.199]
- Dsim_GD18652 (Dsimw501_GD18652): uncharacterized protein [K10250; EC 2.3.1.199]
- Dsim_GD18654 (Dsimw501_GD18654): uncharacterized protein [K10250; EC 2.3.1.199]
- Dsim_GD19443 (Dsimw501_GD19443): uncharacterized protein, isoform A [K10250; EC 2.3.1.199]
- Dsim_GD19675 (Dsimw501_GD19675): elongation of very long chain fatty acids protein 7 [K10250; EC 2.3.1.199]
- Dsim_GD19676 (Dsimw501_GD19676): uncharacterized protein, isoform B [K10250; EC 2.3.1.199]
- Dsim_GD20751 (Dsimw501_GD20751): uncharacterized protein [K10250; EC 2.3.1.199]
- Dsim_GD20962 (Dsimw501_GD20962): uncharacterized protein, isoform A [K10250; EC 2.3.1.199]
- Dsim_GD20987 (Dsimw501_GD20987): uncharacterized protein [K10250; EC 2.3.1.199]
- Dsim_GD16628 (Dsimw501_GD16628): uncharacterized protein [K13370; EC 1.1.1.62, 1.1.1.239]

Modules complete in this genome
- beta-Oxidation, acyl-CoA synthesis (M00086)
- Fatty acid elongation in endoplasmic reticulum (M00415)
- Fatty acid biosynthesis, initiation (M00082)
- Fatty acid biosynthesis, elongation (M00083)
- Fatty acid elongation in mitochondria (M00085)
- beta-Oxidation (M00087)
- beta-Oxidation, peroxisome, VLCFA (M00861)
